# Exopolysaccharide biosynthesis - Vibrio sp. HB236076
KEGG pathway vih00543
Organism: Vibrio sp. HB236076 (Prokaryotes > Bacteria > other Gammaproteobacteria > Vibrio)
Genes are placed on KEGG's reference pathway by orthology. The organism may not use every step.
Only part of this genome's gene assignments is listed here.
Class: Metabolism > Glycan biosynthesis and metabolism

## Genes
- cysE (AB0763_00905): serine O-acetyltransferase [K00640; EC 2.3.1.30]
- wecA (AB0763_11975): UDP-GlcNAc:undecaprenyl-phosphate/decaprenyl-phosphate GlcNAc-1-phosphate transferase [K02851; EC 2.7.8.33, 2.7.8.35]
